Path2Models BMID000000142091: Glyoxylate and dicarboxylate metabolism
Organism: Natronobacterium gregoryi (strain ATCC 43098 / CCM 3738 / NCIMB 2189 / SP2)
17 reactions and 29 genes.
The model assigns no subsystems; reactions are grouped by the KEGG pathway of their KEGG reaction, so a group may be only a fragment of its pathway. Arrows are two-way because the pipeline did not curate directions.

reaction | equation | compartment | EC | gene rule | PMID
MNXR30609_i: isocitrate hydro-lyase (cis-aconitate-forming) | H2O + cis-aconitate(3-) ⇌ isocitrate(3-) | intracellular | 4.2.1.3 | NATGR_RS11545 [Natgr_2365] or acnA [Natgr_3359] | -
MNXR443_i: citrate hydro-lyase (cis-aconitate-forming) | H2O + cis-aconitate(3-) ⇌ citrate | intracellular | 4.2.1.3, 4.2.1.4 | NATGR_RS11545 [Natgr_2365] or acnA [Natgr_3359] | -
MNXR1298_i: acetyl-CoA:oxaloacetate C-acetyltransferase (thioester-hydrolysing) | H2O + acetyl-CoA(4-) + oxaloacetate ⇌ H(+) + CoA + citrate | intracellular | 2.3.3.1, 2.3.3.3, 4.1.3.7 | citZ [Natgr_3706] or NATGR_RS02785 [Natgr_0576] or citE [Natgr_3384] | -
MNXR341_i: Acetyl-CoA:acetyl-CoA C-acetyltransferase | CoA + acetoacetyl-CoA(4-) ⇌ 2 acetyl-CoA(4-) | intracellular | 2.3.1.16, 2.3.1.9 | NATGR_RS03955 [Natgr_0823] or NATGR_RS06080 [Natgr_1255] or NATGR_RS14890 [Natgr_3067] or NATGR_RS16970 [Natgr_3496] | -
MNXR32767_i: L-Glutamate:ammonia ligase (ADP-forming) | H(+) + L-glutamine zwitterion + ADP + phosphate ⇌ NH4(+) + ATP + L-glutamate | intracellular | 6.3.1.2 | NATGR_RS11415 [Natgr_2338] or glnA [Natgr_3111] | -
MNXR33777_i: Glycine:2-oxoglutarate aminotransferase | 2-oxoglutarate + glycine ⇌ glyoxylate + L-glutamate | intracellular | 2.6.1.4, 2.6.1.44 | NATGR_RS18430 [Natgr_3802] | -
MNXR5465_i: L-Serine:glyoxylate aminotransferase | L-serine + glyoxylate ⇌ glycine + 3-hydroxypyruvate | intracellular | 2.6.1.45 | NATGR_RS18430 [Natgr_3802] or glyA [Natgr_3637] | -
MNXR2619_i: 5,10-Methylenetetrahydrofolate:glycine hydroxymethyltransferase | (6R)-5,10-methylenetetrahydrofolate + H2O + glycine ⇌ L-serine + (6S)-5,6,7,8-tetrahydrofolate | intracellular | 2.1.2.1 | glyA [Natgr_3637] or ygfZ [Natgr_2446] or NATGR_RS14135 [Natgr_2907] or gcvT [Natgr_3023] | -
MNXR2758_i: glycine synthase | glycine + (6S)-5,6,7,8-tetrahydrofolate + NAD(+) ⇌ NADH(2-) + CO(2) + NH4(+) + (6R)-5,10-methylenetetrahydrofolate | intracellular | 1.4.4.2, 1.8.1.4, 2.1.2.10 | gcvH [Natgr_3022] or ygfZ [Natgr_2446] or NATGR_RS14135 [Natgr_2907] or gcvT [Natgr_3023] | -
MNXR2200_i: Formate:NAD+ oxidoreductase | formate + NAD(+) ⇌ NADH(2-) + CO(2) | intracellular | 1.2.1.2 | NATGR_RS01955 [Natgr_0407] or NATGR_RS03140 [Natgr_0651] or fdhF [Natgr_2918] | -
MNXR3464_i: (S)-malate:NAD+ oxidoreductase | H(+) + NADH(2-) + oxaloacetate ⇌ NAD(+) + (S)-malate | intracellular | 1.1.1.299, 1.1.1.37, 1.1.1.38 | mdh [Natgr_1710] | -
MNXR2769_i: D-Glycerate:NAD+ 2-oxidoreductase | H(+) + NADH(2-) + 3-hydroxypyruvate ⇌ D-glycerate + NAD(+) | intracellular | 1.1.1.26, 1.1.1.29, 1.1.1.79, 1.1.1.81 | NATGR_RS15345 [Natgr_3160] | -
MNXR3016_i: D-Glycerate:NADP+ 2-oxidoreductase | H(+) + 3-hydroxypyruvate + NADPH ⇌ D-glycerate + NADP(+) | intracellular | 1.1.1.79, 1.1.1.81, 1.1.1.92 | NATGR_RS15345 [Natgr_3160] | -
MNXR1487_i: 4-hydroxy-2-oxoglutarate glyoxylate-lyase (pyruvate-forming) | pyruvate + glyoxylate ⇌ 4-hydroxy-2-oxoglutarate(2-) | intracellular | 4.1.1.3, 4.1.2.14, 4.1.3.16 | NATGR_RS12105 [Natgr_2482] | -
MNXR3604_i: (R)-Methylmalonyl-CoA CoA-carbonylmutase | succinyl-CoA(5-) ⇌ (R)-methylmalonyl-CoA(5-) | intracellular | 5.4.99.2 | NATGR_RS03975 [Natgr_0827] or NATGR_RS07720 [Natgr_1584] or NATGR_RS15120 [Natgr_3115] | -
MNXR4193_i: 2-Phosphoglycolate phosphohydrolase | H2O + 2-phosphonatoglycolate(3-) ⇌ glycolate + phosphate | intracellular | 3.1.3.18 | NATGR_RS14700 [Natgr_3029] or NATGR_RS15535 [Natgr_3197] | -
MNXR154_i: (3R)-3-Hydroxybutanoyl-CoA hydro-lyase | H2O + crotonoyl-CoA(4-) ⇌ (R)-3-hydroxybutanoyl-CoA(4-) | intracellular | 1.1.1.36, 4.2.1.55 | NATGR_RS06095 [Natgr_1258] | -